A KEGG organism pathway
Organism: Bacillus velezensis UCMB5036 (Prokaryotes > Bacteria > Bacilli > Bacillus)
Genes are placed on KEGG's reference pathway by orthology. The organism may not use every step.

Genes
  lytD (BAM5036_3214): exported N-acetylglucosaminidase (major autolysin) (CWBP90) [K23989; EC 3.2.1.96]
  BAM5036_1867: Glucan endo-1,6-beta-glucosidase [K01201; EC 3.2.1.45]

Name of this pathway: Other glycan degradation - Bacillus velezensis UCMB5036
KEGG pathway baml00511
Class: Metabolism > Glycan biosynthesis and metabolism
